Organism: Saccharomyces cerevisiae S288C
Source: YMDB

Reactions of these enzymes among the pathway's metabolites:
1. PA(14:0/14:1(11Z)) + Hydrogen Ion + Cytidine triphosphate => Pyrophosphate + CDP-DG(14:0/14:1(11Z)); enzyme: Phosphatidate cytidylyltransferase (CDS1), Phosphatidate cytidylyltransferase, mitochondrial (TAM41)
2. CDP-DG(14:0/14:1(11Z)) + Glycerol 3-phosphate => PGP(16:0/16:0) + Hydrogen Ion + Cytidine monophosphate; enzyme: CDP-diacylglycerol--glycerol-3-phosphate 3-phosphatidyltransferase (PGS1)
3. PGP(16:0/16:0) + water => phosphate + PG(16:0/16:0); enzyme: Phosphatidylglycerophosphatase GEP4, mitochondrial (GEP4)
4. PG(16:0/16:0) + CDP-DG(15:1(11Z)/27:0) => Cytidine monophosphate + Hydrogen Ion + CL(14:0/14:1(11Z)/15:1(11Z)/27:0); enzyme: Cardiolipin synthase (CRD1)
5. CL(14:0/14:1(11Z)/15:1(11Z)/27:0) => 1-MLCL(0:0/16:0/16:0/16:0); enzyme: Cld1p (N1P9W4)
6. 2-MLCL(16:0/16:0/16:0/0:0) => CL(14:0/14:1(11Z)/15:1(11Z)/27:0); enzyme: Taz1p (N1NWI7)

Proteins:
Probable 1-acyl-sn-glycerol-3-phosphate acyltransferase (SLC1, YDL052C, P33333); Glycerol-3-phosphate O-acyltransferase 1 (GPT1, YBL011W, P32784); Glycerol-3-phosphate O-acyltransferase 2 (GPT2, YKR067W, P36148); Lysophospholipid acyltransferase (ALE1, YOR175C, Q08548); CDP-diacylglycerol--glycerol-3-phosphate 3-phosphatidyltransferase (PGS1, YCL004W, P25578); Phosphatidate cytidylyltransferase (CDS1, YBR029C, P38221); Cardiolipin synthase (CRD1, YDL142C, Q07560); Lipase 5 (TGL5, YOR081C, Q12043); Lipase 4 (TGL4, YKR089C, P36165); Phosphatidylglycerophosphatase GEP4, mitochondrial (GEP4, YHR100C, P38812); Taz1p (N1NWI7); Cld1p (N1P9W4); Mitochondrial distribution and morphology protein 35 (MDM35, YKL053C-A, O60200); Mitochondrial distribution and morphology protein 10 (MDM10, YAL010C, P18409); Maintenance of mitochondrial morphology protein 1 (MMM1, YLL006W, P41800); Mitochondrial distribution and morphology protein 34 (MDM34, YGL219C, P53083); Phosphatidate cytidylyltransferase, mitochondrial (TAM41, YGR046W, P53230); Protein UPS1, mitochondrial (UPS1, YLR193C, Q05776); Lysophosphatidic acid:oleoyl-CoA acyltransferase 1 (LOA1, YPR139C, Q06508); Mitochondrial distribution and morphology protein 12 (MDM12, YOL009C, Q92328)

Metabolites:
Coenzyme A; Glycerol 3-phosphate; Pyrophosphate; LPA(16:0/0:0); Cytidine triphosphate; Palmityl-CoA; Dihydroxyacetone phosphate; Cytidine monophosphate; NADPH; NADP; hexadec-2-enoyl-CoA; palmitoyl-CoA; hydron; water; phosphate; PA(16:0/16:1(9Z)); CL(14:0/14:1(11Z)/15:1(11Z)/27:0); 1-MLCL(0:0/16:0/16:0/16:0); 2-MLCL(16:0/16:0/16:0/0:0); CDP-DG(14:0/14:1(11Z)); CDP-DG(15:1(11Z)/27:0); PA(14:0/14:1(11Z)); PGP(16:0/16:0); PG(16:0/16:0); Glycerone phosphate

Pathway: Cardiolipin Biosynthesis CL(14:0/14:1(11Z)/15:1(11Z)/27:0) (PW008322)